One subsystem of AGORA2 Cutibacterium acnes HL063PA2, a genome-scale metabolic model of Cutibacterium acnes HL063PA2, version 2.01: 17 reactions and 24 genes.

1. aspartate kinase, irreversible
   L-aspartate + ATP => 4-Phospho-L-aspartate + ADP  (cytosol)
   Genes: 765114.3.182.peg

2. aspartate-semialdehyde dehydrogenase, EC 1.2.1.11
   L-Aspartate 4-semialdehyde + NADP+ + phosphate <=> 4-Phospho-L-aspartate + H+ + NADPH  (cytosol)
   Genes: 765114.3.1064_2.peg
   MetaNetX MNXR832

3. choline dehydrogenase, EC 1.1.1.-, 1.1.1.1
   Choline + NAD+ => betaine aldehyde + H+ + NADH  (cytosol)
   Genes: HMPREF9612_RS05190 or WP_002515577.1 or WP_002520084.1 or HMPREF9612_RS10670 or HMPREF9612_RS07630
   Rhea 33054; KEGG R08557; MetaNetX MNXR96697

4. homoserine dehydrogenase (NADH), EC 1.1.1.3
   L-homoserine + NAD+ <=> L-Aspartate 4-semialdehyde + H+ + NADH  (cytosol)
   Genes: 765114.3.2276.peg
   MetaNetX MNXR3044

5. homoserine dehydrogenase (NADPH), EC 1.1.1.3
   L-homoserine + NADP+ <=> L-Aspartate 4-semialdehyde + H+ + NADPH  (cytosol)
   Genes: 765114.3.2276.peg
   MetaNetX MNXR3045

6. homoserine kinase, EC 2.7.1.39
   ATP + L-homoserine => ADP + H+ + O-phosphonato-L-homoserine(2-)  (cytosol)
   Genes: 765114.3.2274_6.peg
   Rhea 13988; KEGG R01771; MetaNetX MNXR100737

7. Threonine Synthase, EC 4.2.3.1
   H2O + O-phosphonato-L-homoserine(2-) => phosphate + L-threonine  (cytosol)
   Genes: 765114.3.2275.peg
   KEGG R01466; MetaNetX MNXR104846

8. L-threonine dehydrogenase, EC 1.1.1.103
   NAD+ + L-threonine => L-2-amino-3-oxobutanoic acid + H+ + NADH  (cytosol)
   Genes: 765114.3.1145.peg
   MetaNetX MNXR69968

9. glycine C-acetyltransferase, EC 2.3.1.29
   Acetyl-CoA + Glycine <=> L-2-amino-3-oxobutanoic acid + CoA  (cytosol)
   Genes: 765114.3.1146_4.peg
   MetaNetX MNXR69171

10. O-carbamoyl-L-serine ammonia-lyase (decarboxylating; pyruvate-forming)
   H2O + H+ + O-Carbamoyl-L-serine <=> CO2 + 2 Ammonium + Pyruvate  (cytosol)
   Genes: WP_014167182.1

11. 3-Phospho-D-glycerateNAD+ 2-oxidoreductase, EC 1.1.1.95
   3-Phospho-D-glycerate + NAD+ <=> 3-phosphonatooxypyruvate(3-) + H+ + NADH  (cytosol)
   Genes: 765114.3.2291.peg
   MetaNetX MNXR4184

12. Phosphoserine Transaminase, EC 2.6.1.52
   3-phosphonatooxypyruvate(3-) + L-glutamate => 2-Oxoglutarate + O-Phospho-L-serine  (cytosol)
   Genes: 765114.3.1234_2.peg
   Rhea 14332; KEGG R04173; MetaNetX MNXR103225

13. Phosphoserine Phosphatase (L-Serine), EC 3.1.3.3
   H2O + O-Phospho-L-serine => phosphate + L-serine  (cytosol)
   Genes: 765114.3.86_4.peg
   Rhea 21211; KEGG R00582; MetaNetX MNXR103260

14. Glycine Hydroxymethyltransferase, Reversible, EC 2.1.2.1
   L-serine + 5,6,7,8-Tetrahydrofolate <=> Glycine + H2O + 5,10-Methylenetetrahydrofolate  (cytosol)
   Genes: 765114.3.1115.peg
   Rhea 15484; KEGG R00945; MetaNetX MNXR100142

15. glycine-cleavage complex, EC 1.4.4.2
   Glycine + H+ + Lipoylprotein => S-Aminomethyldihydrolipoylprotein + CO2  (cytosol)
   Genes: HMPREF9612_RS03100
   MetaNetX MNXR55549

16. glycine cleavage complex, EC 2.1.2.10
   S-Aminomethyldihydrolipoylprotein + 5,6,7,8-Tetrahydrofolate => Dihydrolipolprotein + 5,10-Methylenetetrahydrofolate + Ammonium  (cytosol)
   Genes: (HMPREF9612_RS03090 and (HMPREF9612_RS03095 or HMPREF9612_RS01530)) or (WP_002515979.1 or HMPREF9612_RS04395)
   MetaNetX MNXR82977

17. glycine-cleavage complex, EC 1.8.1.4
   Dihydrolipolprotein + NAD+ => H+ + Lipoylprotein + NADH  (cytosol)
   Genes: HMPREF9612_RS04275 or (HMPREF9612_RS03100 and (HMPREF9612_RS01530 or HMPREF9612_RS03095)) or (unknown gene and (HMPREF9612_RS01530 or HMPREF9612_RS03095) and unknown gene)
   MetaNetX MNXR2572

Subsystem: Glycine, serine, alanine, and threonine metabolism